Transport, Outer Membrane Porin in Escherichia coli str. K-12 substr. MG1655 (part 4 of 4)
Subsystem of iML1515_TFA (SchubertP/DeleteriousGenes), a genome-scale metabolic model of Escherichia coli str. K-12 substr. MG1655. It holds 518 reactions and 8 genes.
The model file names no subsystems; reactions are grouped by the subsystem or pathway that their identifiers have in BiGG, VMH, KEGG or MetaCyc, so a group may be only a fragment of its pathway.

- UMP [periplasm] → UMP [extracellular space] + flux reverse coupling for R_UMPtex [cytosol]. UMP transport via diffusion (extracellular to periplasm) (rev), encoded by ompF [b0929] or ompN [b1377] or ompC [b2215] or phoE [b0241].
- D-Glucose 1-phosphate [extracellular space] → D-Glucose 1-phosphate [periplasm] + flux forward coupling for R_G1Ptex [cytosol]. D-glucose 1-phosphate transport via diffusion, encoded by phoE [b0241] or ompF [b0929] or ompN [b1377] or ompC [b2215].
- D-Glucose 1-phosphate [periplasm] → D-Glucose 1-phosphate [extracellular space] + flux reverse coupling for R_G1Ptex [cytosol]. D-glucose 1-phosphate transport via diffusion (rev), encoded by phoE [b0241] or ompF [b0929] or ompN [b1377] or ompC [b2215].
- Shikimate [extracellular space] → Shikimate [periplasm] + flux forward coupling for R_SKMtex [cytosol]. Shikimate transport via diffusion (extracellular to periplasm), encoded by phoE [b0241] or ompF [b0929] or ompN [b1377] or ompC [b2215].
- Shikimate [periplasm] → Shikimate [extracellular space] + flux reverse coupling for R_SKMtex [cytosol]. Shikimate transport via diffusion (extracellular to periplasm) (rev), encoded by phoE [b0241] or ompF [b0929] or ompN [b1377] or ompC [b2215].
- Alpha-D-Galactose 1-phosphate [extracellular space] → Alpha-D-Galactose 1-phosphate [periplasm] + flux forward coupling for R_GAL1Ptex [cytosol]. D-galactose 1-phosphate transport via diffusion (extracellular to periplasm), encoded by phoE [b0241] or ompF [b0929] or ompN [b1377] or ompC [b2215].
- Alpha-D-Galactose 1-phosphate [periplasm] → Alpha-D-Galactose 1-phosphate [extracellular space] + flux reverse coupling for R_GAL1Ptex [cytosol]. D-galactose 1-phosphate transport via diffusion (extracellular to periplasm) (rev), encoded by phoE [b0241] or ompF [b0929] or ompN [b1377] or ompC [b2215].
- Superoxide anion [extracellular space] → Superoxide anion [periplasm] + flux forward coupling for R_O2Stex [cytosol]. Superoxide anion transport via diffusion (extracellular to periplasm), encoded by ompN [b1377] or ompC [b2215] or phoE [b0241] or ompF [b0929].
- Superoxide anion [periplasm] → Superoxide anion [extracellular space] + flux reverse coupling for R_O2Stex [cytosol]. Superoxide anion transport via diffusion (extracellular to periplasm) (rev), encoded by ompN [b1377] or ompC [b2215] or phoE [b0241] or ompF [b0929].
- L-Homoserine [extracellular space] → L-Homoserine [periplasm] + flux forward coupling for R_HOMtex [cytosol]. L-homoserine transport via diffusion (extracellular to periplasm), encoded by phoE [b0241] or ompF [b0929] or ompN [b1377] or ompC [b2215].
- L-Homoserine [periplasm] → L-Homoserine [extracellular space] + flux reverse coupling for R_HOMtex [cytosol]. L-homoserine transport via diffusion (extracellular to periplasm) (rev), encoded by phoE [b0241] or ompF [b0929] or ompN [b1377] or ompC [b2215].
- Sulfur dioxide [extracellular space] → Sulfur dioxide [periplasm] + flux forward coupling for R_SO2tex [cytosol]. SO2 transport via diffusion (extracellular to periplasm), encoded by phoE [b0241] or ompF [b0929] or ompN [b1377] or ompC [b2215].
- Sulfur dioxide [periplasm] → Sulfur dioxide [extracellular space] + flux reverse coupling for R_SO2tex [cytosol]. SO2 transport via diffusion (extracellular to periplasm) (rev), encoded by phoE [b0241] or ompF [b0929] or ompN [b1377] or ompC [b2215].
- DAMP [extracellular space] → DAMP [periplasm] + flux forward coupling for R_DAMPtex [cytosol]. DAMP transport via diffusion (extracellular to periplasm), encoded by phoE [b0241] or ompF [b0929] or ompN [b1377] or ompC [b2215].
- DAMP [periplasm] → DAMP [extracellular space] + flux reverse coupling for R_DAMPtex [cytosol]. DAMP transport via diffusion (extracellular to periplasm) (rev), encoded by phoE [b0241] or ompF [b0929] or ompN [b1377] or ompC [b2215].
- DCMP [extracellular space] → DCMP [periplasm] + flux forward coupling for R_DCMPtex [cytosol]. DCMP transport via diffusion (extracellular to periplasm), encoded by phoE [b0241] or ompF [b0929] or ompN [b1377] or ompC [b2215].
- DCMP [periplasm] → DCMP [extracellular space] + flux reverse coupling for R_DCMPtex [cytosol]. DCMP transport via diffusion (extracellular to periplasm) (rev), encoded by phoE [b0241] or ompF [b0929] or ompN [b1377] or ompC [b2215].
- DGMP [extracellular space] → DGMP [periplasm] + flux forward coupling for R_DGMPtex [cytosol]. DGMP transport via diffusion (extracellular to periplasm), encoded by phoE [b0241] or ompF [b0929] or ompN [b1377] or ompC [b2215].
- DGMP [periplasm] → DGMP [extracellular space] + flux reverse coupling for R_DGMPtex [cytosol]. DGMP transport via diffusion (extracellular to periplasm) (rev), encoded by phoE [b0241] or ompF [b0929] or ompN [b1377] or ompC [b2215].
- DTMP [extracellular space] → DTMP [periplasm] + flux forward coupling for R_DTMPtex [cytosol]. DTMP transport via diffusion (extracellular to periplasm), encoded by phoE [b0241] or ompF [b0929] or ompN [b1377] or ompC [b2215].
- DTMP [periplasm] → DTMP [extracellular space] + flux reverse coupling for R_DTMPtex [cytosol]. DTMP transport via diffusion (extracellular to periplasm) (rev), encoded by phoE [b0241] or ompF [b0929] or ompN [b1377] or ompC [b2215].
- O-Acetyl-L-serine [extracellular space] → O-Acetyl-L-serine [periplasm] + flux forward coupling for R_ACSERtex [cytosol]. O-Acetyl-L-serine transport via diffusion (extracellular to periplasm), encoded by ompN [b1377] or ompC [b2215] or phoE [b0241] or ompF [b0929].
- O-Acetyl-L-serine [periplasm] → O-Acetyl-L-serine [extracellular space] + flux reverse coupling for R_ACSERtex [cytosol]. O-Acetyl-L-serine transport via diffusion (extracellular to periplasm) (rev), encoded by ompN [b1377] or ompC [b2215] or phoE [b0241] or ompF [b0929].
- D-Alanyl-D-alanine [extracellular space] → D-Alanyl-D-alanine [periplasm] + flux forward coupling for R_ALAALAtex [cytosol]. D-alanyl-D-alanine (DalaDala) transport via diffusion (extracellular to periplasm), encoded by phoE [b0241] or ompF [b0929] or ompN [b1377] or ompC [b2215].
- D-Alanyl-D-alanine [periplasm] → D-Alanyl-D-alanine [extracellular space] + flux reverse coupling for R_ALAALAtex [cytosol]. D-alanyl-D-alanine (DalaDala) transport via diffusion (extracellular to periplasm) (rev), encoded by phoE [b0241] or ompF [b0929] or ompN [b1377] or ompC [b2215].
- L-Malate [extracellular space] → L-Malate [periplasm] + flux forward coupling for R_MALtex [cytosol]. Malate transport via diffusion (extracellular to periplasm), encoded by phoE [b0241] or ompF [b0929] or ompN [b1377] or ompC [b2215].
- L-Malate [periplasm] → L-Malate [extracellular space] + flux reverse coupling for R_MALtex [cytosol]. Malate transport via diffusion (extracellular to periplasm) (rev), encoded by phoE [b0241] or ompF [b0929] or ompN [b1377] or ompC [b2215].
- Nitrate [extracellular space] → Nitrate [periplasm] + flux forward coupling for R_NO3tex [cytosol]. Nitrate transport via diffusion (extracellular to periplasm), encoded by ompN [b1377] or phoE [b0241] or ompF [b0929] or ompC [b2215].
- Nitrate [periplasm] → Nitrate [extracellular space] + flux reverse coupling for R_NO3tex [cytosol]. Nitrate transport via diffusion (extracellular to periplasm) (rev), encoded by ompN [b1377] or phoE [b0241] or ompF [b0929] or ompC [b2215].
- D-Ribose [extracellular space] → D-Ribose [periplasm] + flux forward coupling for R_RIBtex [cytosol]. Ribose transport via diffusion (extracellular to periplasm), encoded by phoE [b0241] or ompF [b0929] or ompN [b1377] or ompC [b2215].
- D-Ribose [periplasm] → D-Ribose [extracellular space] + flux reverse coupling for R_RIBtex [cytosol]. Ribose transport via diffusion (extracellular to periplasm) (rev), encoded by phoE [b0241] or ompF [b0929] or ompN [b1377] or ompC [b2215].
- Thiamin [extracellular space] → Thiamin [periplasm] + flux forward coupling for R_THMtex [cytosol]. Thiamine transport via diffusion (extracellular to periplasm), encoded by phoE [b0241] or ompF [b0929] or ompN [b1377] or ompC [b2215].
- Thiamin [periplasm] → Thiamin [extracellular space] + flux reverse coupling for R_THMtex [cytosol]. Thiamine transport via diffusion (extracellular to periplasm) (rev), encoded by phoE [b0241] or ompF [b0929] or ompN [b1377] or ompC [b2215].
- L-Xylulose [extracellular space] → L-Xylulose [periplasm] + flux forward coupling for R_XYLUtex [cytosol]. L-xylulose transport via diffusion (extracellular to periplasm), encoded by phoE [b0241] or ompF [b0929] or ompN [b1377] or ompC [b2215].
- L-Xylulose [periplasm] → L-Xylulose [extracellular space] + flux reverse coupling for R_XYLUtex [cytosol]. L-xylulose transport via diffusion (extracellular to periplasm) (rev), encoded by phoE [b0241] or ompF [b0929] or ompN [b1377] or ompC [b2215].
- D-Allose [extracellular space] → D-Allose [periplasm] + flux forward coupling for R_ALLtex [cytosol]. Allose transport via diffusion (extracellular to periplasm), encoded by ompF [b0929] or phoE [b0241] or ompN [b1377] or ompC [b2215].
- D-Allose [periplasm] → D-Allose [extracellular space] + flux reverse coupling for R_ALLtex [cytosol]. Allose transport via diffusion (extracellular to periplasm) (rev), encoded by ompF [b0929] or phoE [b0241] or ompN [b1377] or ompC [b2215].
- 3,4-Dihydroxyphenylacetaldehyde [extracellular space] → 3,4-Dihydroxyphenylacetaldehyde [periplasm] + flux forward coupling for R_34dhpactex [cytosol]. Dihydroxyphenylacetaldehyde transport via diffusion (extracellular to periplasm), encoded by phoE [b0241] or ompF [b0929] or ompN [b1377] or ompC [b2215].
- 3,4-Dihydroxyphenylacetaldehyde [periplasm] → 3,4-Dihydroxyphenylacetaldehyde [extracellular space] + flux reverse coupling for R_34dhpactex [cytosol]. Dihydroxyphenylacetaldehyde transport via diffusion (extracellular to periplasm) (rev), encoded by phoE [b0241] or ompF [b0929] or ompN [b1377] or ompC [b2215].
- L-Proline [extracellular space] → L-Proline [periplasm] + flux forward coupling for R_PROtex [cytosol]. L-proline transport via diffusion (extracellular to periplasm), encoded by ompN [b1377] or ompC [b2215] or phoE [b0241] or ompF [b0929].
- L-Proline [periplasm] → L-Proline [extracellular space] + flux reverse coupling for R_PROtex [cytosol]. L-proline transport via diffusion (extracellular to periplasm) (rev), encoded by ompN [b1377] or ompC [b2215] or phoE [b0241] or ompF [b0929].
- 2,3-diaminopropionate [extracellular space] → 2,3-diaminopropionate [periplasm] + flux forward coupling for R_23DAPPAtex [cytosol]. 2,3-diaminopropionate transport via diffusion, encoded by phoE [b0241] or ompF [b0929] or ompN [b1377] or ompC [b2215].
- 2,3-diaminopropionate [periplasm] → 2,3-diaminopropionate [extracellular space] + flux reverse coupling for R_23DAPPAtex [cytosol]. 2,3-diaminopropionate transport via diffusion (rev), encoded by phoE [b0241] or ompF [b0929] or ompN [b1377] or ompC [b2215].
- Guanosine [extracellular space] → Guanosine [periplasm] + flux forward coupling for R_GSNtex [cytosol]. Guanosine transport via diffusion (extracellular to periplasm), encoded by phoE [b0241] or ompF [b0929] or ompN [b1377] or ompC [b2215].
- Guanosine [periplasm] → Guanosine [extracellular space] + flux reverse coupling for R_GSNtex [cytosol]. Guanosine transport via diffusion (extracellular to periplasm) (rev), encoded by phoE [b0241] or ompF [b0929] or ompN [b1377] or ompC [b2215].
- D-Sorbitol [extracellular space] → D-Sorbitol [periplasm] + flux forward coupling for R_SBTtex [cytosol]. D-sorbitol transport via diffusion (extracellular to periplasm), encoded by phoE [b0241] or ompF [b0929] or ompN [b1377] or ompC [b2215].
- D-Sorbitol [periplasm] → D-Sorbitol [extracellular space] + flux reverse coupling for R_SBTtex [cytosol]. D-sorbitol transport via diffusion (extracellular to periplasm) (rev), encoded by phoE [b0241] or ompF [b0929] or ompN [b1377] or ompC [b2215].
- Formate [extracellular space] → Formate [periplasm] + flux forward coupling for R_FORtex [cytosol]. Formate transport via diffusion (extracellular to periplasm), encoded by phoE [b0241] or ompF [b0929] or ompN [b1377] or ompC [b2215].
- Formate [periplasm] → Formate [extracellular space] + flux reverse coupling for R_FORtex [cytosol]. Formate transport via diffusion (extracellular to periplasm) (rev), encoded by phoE [b0241] or ompF [b0929] or ompN [b1377] or ompC [b2215].
- D-Glucose [extracellular space] → D-Glucose [periplasm] + flux forward coupling for R_GLCtex_copy2 [cytosol]. Glucose transport via diffusion (extracellular to periplasm), encoded by phoE [b0241] or ompF [b0929] or ompN [b1377] or ompC [b2215].
- D-Glucose [periplasm] → D-Glucose [extracellular space] + flux reverse coupling for R_GLCtex_copy2 [cytosol]. Glucose transport via diffusion (extracellular to periplasm) (rev), encoded by phoE [b0241] or ompF [b0929] or ompN [b1377] or ompC [b2215].
- 2-Oxoglutarate [extracellular space] → 2-Oxoglutarate [periplasm] + flux forward coupling for R_AKGtex [cytosol]. Alpha-ketoglutarate transport via diffusion (extracellular to periplasm), encoded by phoE [b0241] or ompF [b0929] or ompN [b1377] or ompC [b2215].
- 2-Oxoglutarate [periplasm] → 2-Oxoglutarate [extracellular space] + flux reverse coupling for R_AKGtex [cytosol]. Alpha-ketoglutarate transport via diffusion (extracellular to periplasm) (rev), encoded by phoE [b0241] or ompF [b0929] or ompN [b1377] or ompC [b2215].
- Allantoin [extracellular space] → Allantoin [periplasm] + flux forward coupling for R_ALLTNtex [cytosol]. Allantoin transport via diffusion (extracellular to periplasm), encoded by phoE [b0241] or ompF [b0929] or ompN [b1377] or ompC [b2215].
- Allantoin [periplasm] → Allantoin [extracellular space] + flux reverse coupling for R_ALLTNtex [cytosol]. Allantoin transport via diffusion (extracellular to periplasm) (rev), encoded by phoE [b0241] or ompF [b0929] or ompN [b1377] or ompC [b2215].
- L-Asparagine [extracellular space] → L-Asparagine [periplasm] + flux forward coupling for R_ASNtex [cytosol]. L-asparagine transport via diffusion (extracellular to periplasm), encoded by phoE [b0241] or ompF [b0929] or ompN [b1377] or ompC [b2215].
- L-Asparagine [periplasm] → L-Asparagine [extracellular space] + flux reverse coupling for R_ASNtex [cytosol]. L-asparagine transport via diffusion (extracellular to periplasm) (rev), encoded by phoE [b0241] or ompF [b0929] or ompN [b1377] or ompC [b2215].
- Propanal [extracellular space] → Propanal [periplasm] + flux forward coupling for R_PPALtex [cytosol]. Propanal transport via diffusion (extracellular to periplasm), encoded by phoE [b0241] or ompF [b0929] or ompN [b1377] or ompC [b2215].
- Propanal [periplasm] → Propanal [extracellular space] + flux reverse coupling for R_PPALtex [cytosol]. Propanal transport via diffusion (extracellular to periplasm) (rev), encoded by phoE [b0241] or ompF [b0929] or ompN [b1377] or ompC [b2215].
- (R)-Propane-1,2-diol [extracellular space] → (R)-Propane-1,2-diol [periplasm] + flux forward coupling for R_12PPDRtex [cytosol]. (R)-Propane-1,2-diol transport via diffusion (extracellular to periplasm), encoded by phoE [b0241] or ompF [b0929] or ompN [b1377] or ompC [b2215].
- (R)-Propane-1,2-diol [periplasm] → (R)-Propane-1,2-diol [extracellular space] + flux reverse coupling for R_12PPDRtex [cytosol]. (R)-Propane-1,2-diol transport via diffusion (extracellular to periplasm) (rev), encoded by phoE [b0241] or ompF [b0929] or ompN [b1377] or ompC [b2215].
- L-Prolinylglycine [extracellular space] → L-Prolinylglycine [periplasm] + flux forward coupling for R_PROGLYtex [cytosol]. L-Prolinylglycine transport via diffusion (extracellular to periplasm), encoded by phoE [b0241] or ompF [b0929] or ompN [b1377] or ompC [b2215].
- L-Prolinylglycine [periplasm] → L-Prolinylglycine [extracellular space] + flux reverse coupling for R_PROGLYtex [cytosol]. L-Prolinylglycine transport via diffusion (extracellular to periplasm) (rev), encoded by phoE [b0241] or ompF [b0929] or ompN [b1377] or ompC [b2215].
- D-Fructose 6-phosphate [extracellular space] → D-Fructose 6-phosphate [periplasm] + flux forward coupling for R_F6Ptex [cytosol]. Fructose 6-phosphate transport via diffusion (extracellular to periplasm), encoded by phoE [b0241] or ompF [b0929] or ompN [b1377] or ompC [b2215].
- D-Fructose 6-phosphate [periplasm] → D-Fructose 6-phosphate [extracellular space] + flux reverse coupling for R_F6Ptex [cytosol]. Fructose 6-phosphate transport via diffusion (extracellular to periplasm) (rev), encoded by phoE [b0241] or ompF [b0929] or ompN [b1377] or ompC [b2215].
- D-Glucosamine 6-phosphate [extracellular space] → D-Glucosamine 6-phosphate [periplasm] + flux forward coupling for R_GAMAN6Ptex [cytosol]. D-glucosamine 6-phosphate transport via diffusion (extracellular to periplasm), encoded by phoE [b0241] or ompF [b0929] or ompN [b1377] or ompC [b2215].
- D-Glucosamine 6-phosphate [periplasm] → D-Glucosamine 6-phosphate [extracellular space] + flux reverse coupling for R_GAMAN6Ptex [cytosol]. D-glucosamine 6-phosphate transport via diffusion (extracellular to periplasm) (rev), encoded by phoE [b0241] or ompF [b0929] or ompN [b1377] or ompC [b2215].
- Cys Gly [extracellular space] → Cys Gly [periplasm] + flux forward coupling for R_CGLYtex [cytosol]. L-Cysteinylglycine transport via diffusion (extracellular to periplasm), encoded by phoE [b0241] or ompF [b0929] or ompN [b1377] or ompC [b2215].
- Cys Gly [periplasm] → Cys Gly [extracellular space] + flux reverse coupling for R_CGLYtex [cytosol]. L-Cysteinylglycine transport via diffusion (extracellular to periplasm) (rev), encoded by phoE [b0241] or ompF [b0929] or ompN [b1377] or ompC [b2215].
- Oxidized glutathione [extracellular space] → Oxidized glutathione [periplasm] + flux forward coupling for R_GTHOXtex [cytosol]. Glutathione (ox) transport via diffusion (extracellular to periplasm), encoded by phoE [b0241] or ompF [b0929] or ompN [b1377] or ompC [b2215].
- Oxidized glutathione [periplasm] → Oxidized glutathione [extracellular space] + flux reverse coupling for R_GTHOXtex [cytosol]. Glutathione (ox) transport via diffusion (extracellular to periplasm) (rev), encoded by phoE [b0241] or ompF [b0929] or ompN [b1377] or ompC [b2215].
- Reduced glutathione [extracellular space] → Reduced glutathione [periplasm] + flux forward coupling for R_GTHRDtex [cytosol]. Glutathione transport via diffusion (extracellular to periplasm), encoded by phoE [b0241] or ompF [b0929] or ompN [b1377] or ompC [b2215].
- Reduced glutathione [periplasm] → Reduced glutathione [extracellular space] + flux reverse coupling for R_GTHRDtex [cytosol]. Glutathione transport via diffusion (extracellular to periplasm) (rev), encoded by phoE [b0241] or ompF [b0929] or ompN [b1377] or ompC [b2215].
- L-Galactonate [extracellular space] → L-Galactonate [periplasm] + flux forward coupling for R_GALCTNLtex [cytosol]. L-galactonate transport via diffusion (extracellular to periplasm), encoded by ompC [b2215] or ompN [b1377] or ompF [b0929] or phoE [b0241].
- L-Galactonate [periplasm] → L-Galactonate [extracellular space] + flux reverse coupling for R_GALCTNLtex [cytosol]. L-galactonate transport via diffusion (extracellular to periplasm) (rev), encoded by ompC [b2215] or ompN [b1377] or ompF [b0929] or phoE [b0241].
- D-Malate [extracellular space] → D-Malate [periplasm] + flux forward coupling for R_MALDtex [cytosol]. D-Malate transport via diffusion (extracellular to periplasm), encoded by ompN [b1377] or ompC [b2215] or phoE [b0241] or ompF [b0929].
- D-Malate [periplasm] → D-Malate [extracellular space] + flux reverse coupling for R_MALDtex [cytosol]. D-Malate transport via diffusion (extracellular to periplasm) (rev), encoded by ompN [b1377] or ompC [b2215] or phoE [b0241] or ompF [b0929].
- Orotate [extracellular space] → Orotate [periplasm] + flux forward coupling for R_OROTtex [cytosol]. Orotate transport via diffusion (extracellular to periplasm), encoded by ompN [b1377] or ompF [b0929] or ompC [b2215] or phoE [b0241].
- Orotate [periplasm] → Orotate [extracellular space] + flux reverse coupling for R_OROTtex [cytosol]. Orotate transport via diffusion (extracellular to periplasm) (rev), encoded by ompN [b1377] or ompF [b0929] or ompC [b2215] or phoE [b0241].
- 5-Dehydro-D-gluconate [extracellular space] → 5-Dehydro-D-gluconate [periplasm] + flux forward coupling for R_5DGLCNtex [cytosol]. 5-Dehydro-D-gluconate transport via diffusion (extracellular to periplasm), encoded by ompN [b1377] or phoE [b0241] or ompF [b0929] or ompC [b2215].
- 5-Dehydro-D-gluconate [periplasm] → 5-Dehydro-D-gluconate [extracellular space] + flux reverse coupling for R_5DGLCNtex [cytosol]. 5-Dehydro-D-gluconate transport via diffusion (extracellular to periplasm) (rev), encoded by ompN [b1377] or phoE [b0241] or ompF [b0929] or ompC [b2215].
- 5-Methylthio-D-ribose [extracellular space] → 5-Methylthio-D-ribose [periplasm] + flux forward coupling for R_5MTRtex [cytosol]. 5-Methylthio-D-ribose transport via proton diffusion (extracellular to periplasm), encoded by ompN [b1377] or ompF [b0929] or ompC [b2215] or phoE [b0241].
- 5-Methylthio-D-ribose [periplasm] → 5-Methylthio-D-ribose [extracellular space] + flux reverse coupling for R_5MTRtex [cytosol]. 5-Methylthio-D-ribose transport via proton diffusion (extracellular to periplasm) (rev), encoded by ompN [b1377] or ompF [b0929] or ompC [b2215] or phoE [b0241].
- Propionate (n-C3:0) [extracellular space] → Propionate (n-C3:0) [periplasm] + flux forward coupling for R_PPAtex [cytosol]. Propionate transport via diffusion, encoded by phoE [b0241] or ompN [b1377] or ompF [b0929] or ompC [b2215].
- Propionate (n-C3:0) [periplasm] → Propionate (n-C3:0) [extracellular space] + flux reverse coupling for R_PPAtex [cytosol]. Propionate transport via diffusion (rev), encoded by phoE [b0241] or ompN [b1377] or ompF [b0929] or ompC [b2215].
- Psicoselysine [extracellular space] → Psicoselysine [periplasm] + flux forward coupling for R_PSCLYStex [cytosol]. Psicoselysine transporter via diffusion (extracellular), encoded by ompF [b0929] or ompC [b2215] or ompN [b1377] or phoE [b0241].
- Psicoselysine [periplasm] → Psicoselysine [extracellular space] + flux reverse coupling for R_PSCLYStex [cytosol]. Psicoselysine transporter via diffusion (extracellular) (rev), encoded by ompF [b0929] or ompC [b2215] or ompN [b1377] or phoE [b0241].
- Thymine [extracellular space] → Thymine [periplasm] + flux forward coupling for R_THYMtex [cytosol]. Thymine transport via diffusion (extracellular to periplasm), encoded by phoE [b0241] or ompN [b1377] or ompC [b2215] or ompF [b0929].
- Thymine [periplasm] → Thymine [extracellular space] + flux reverse coupling for R_THYMtex [cytosol]. Thymine transport via diffusion (extracellular to periplasm) (rev), encoded by phoE [b0241] or ompN [b1377] or ompC [b2215] or ompF [b0929].
- L-alanine-D-glutamate [extracellular space] → L-alanine-D-glutamate [periplasm] + flux forward coupling for R_LALADGLUtex [cytosol]. L-alanyl-D-glutamate transport via diffusion (extracellular to periplasm), encoded by ompC [b2215] or ompN [b1377] or phoE [b0241] or ompF [b0929].
- L-alanine-D-glutamate [periplasm] → L-alanine-D-glutamate [extracellular space] + flux reverse coupling for R_LALADGLUtex [cytosol]. L-alanyl-D-glutamate transport via diffusion (extracellular to periplasm) (rev), encoded by ompC [b2215] or ompN [b1377] or phoE [b0241] or ompF [b0929].
- 3-Hydroxypropanoate [extracellular space] → 3-Hydroxypropanoate [periplasm] + flux forward coupling for R_3HPPtex [cytosol]. 3-hydroxypropionate transport via diffusion (extracellular to periplasm), encoded by ompN [b1377] or ompF [b0929] or ompC [b2215] or phoE [b0241].
- 3-Hydroxypropanoate [periplasm] → 3-Hydroxypropanoate [extracellular space] + flux reverse coupling for R_3HPPtex [cytosol]. 3-hydroxypropionate transport via diffusion (extracellular to periplasm) (rev), encoded by ompN [b1377] or ompF [b0929] or ompC [b2215] or phoE [b0241].
- Minocycline [extracellular space] → Minocycline [periplasm] + flux forward coupling for R_MINCYCtex [cytosol]. Minocycline transport via diffusion (extracellular to periplasm), encoded by ompN [b1377] or phoE [b0241] or ompF [b0929] or ompC [b2215].
- Minocycline [periplasm] → Minocycline [extracellular space] + flux reverse coupling for R_MINCYCtex [cytosol]. Minocycline transport via diffusion (extracellular to periplasm) (rev), encoded by ompN [b1377] or phoE [b0241] or ompF [b0929] or ompC [b2215].
- Doxorubicin [extracellular space] → Doxorubicin [periplasm] + flux forward coupling for R_DOXRBCNtex [cytosol]. Doxorubicin transport via diffusion (extracellular to periplasm), encoded by ompF [b0929] or ompC [b2215] or ompN [b1377] or phoE [b0241].
- Doxorubicin [periplasm] → Doxorubicin [extracellular space] + flux reverse coupling for R_DOXRBCNtex [cytosol]. Doxorubicin transport via diffusion (extracellular to periplasm) (rev), encoded by ompF [b0929] or ompC [b2215] or ompN [b1377] or phoE [b0241].
- Methanol [extracellular space] → Methanol [periplasm] + flux forward coupling for R_MEOHtex [cytosol]. Methanol transport via diffusion (extracellular to periplasm), encoded by ompF [b0929] or ompN [b1377] or ompC [b2215] or phoE [b0241].
- Methanol [periplasm] → Methanol [extracellular space] + flux reverse coupling for R_MEOHtex [cytosol]. Methanol transport via diffusion (extracellular to periplasm) (rev), encoded by ompF [b0929] or ompN [b1377] or ompC [b2215] or phoE [b0241].
- Tetracycline [extracellular space] → Tetracycline [periplasm] + flux forward coupling for R_TTRCYCtex [cytosol]. Tetracycline transport via diffusion (extracellular to periplasm), encoded by ompF [b0929] or phoE [b0241] or ompN [b1377] or ompC [b2215].
- Tetracycline [periplasm] → Tetracycline [extracellular space] + flux reverse coupling for R_TTRCYCtex [cytosol]. Tetracycline transport via diffusion (extracellular to periplasm) (rev), encoded by ompF [b0929] or phoE [b0241] or ompN [b1377] or ompC [b2215].
- L-alanine-L-glutamate [extracellular space] → L-alanine-L-glutamate [periplasm] + flux forward coupling for R_LALALGLUtex [cytosol]. L-alanyl-L-glutamate transport via diffusion (extracellular to periplasm), encoded by ompN [b1377] or phoE [b0241] or ompF [b0929] or ompC [b2215].
- L-alanine-L-glutamate [periplasm] → L-alanine-L-glutamate [extracellular space] + flux reverse coupling for R_LALALGLUtex [cytosol]. L-alanyl-L-glutamate transport via diffusion (extracellular to periplasm) (rev), encoded by ompN [b1377] or phoE [b0241] or ompF [b0929] or ompC [b2215].
- D-tartrate [extracellular space] → D-tartrate [periplasm] + flux forward coupling for R_TARTRDtex [cytosol]. D-tartrate transport via diffusion (extracellular to periplasm), encoded by ompN [b1377] or ompC [b2215] or phoE [b0241] or ompF [b0929].
- D-tartrate [periplasm] → D-tartrate [extracellular space] + flux reverse coupling for R_TARTRDtex [cytosol]. D-tartrate transport via diffusion (extracellular to periplasm) (rev), encoded by ompN [b1377] or ompC [b2215] or phoE [b0241] or ompF [b0929].
- Biotin [extracellular space] → Biotin [periplasm] + flux forward coupling for R_BTNtex [cytosol]. Biotin transport via diffusion (extracellular to periplasm), encoded by ompC [b2215] or ompN [b1377] or phoE [b0241] or ompF [b0929].
- Biotin [periplasm] → Biotin [extracellular space] + flux reverse coupling for R_BTNtex [cytosol]. Biotin transport via diffusion (extracellular to periplasm) (rev), encoded by ompC [b2215] or ompN [b1377] or phoE [b0241] or ompF [b0929].
- Pyridoxal [extracellular space] → Pyridoxal [periplasm] + flux forward coupling for R_PYDXtex [cytosol]. Pyridoxal transport via diffusion (extracellular), encoded by ompC [b2215] or ompF [b0929] or ompN [b1377] or phoE [b0241].
- Pyridoxal [periplasm] → Pyridoxal [extracellular space] + flux reverse coupling for R_PYDXtex [cytosol]. Pyridoxal transport via diffusion (extracellular) (rev), encoded by ompC [b2215] or ompF [b0929] or ompN [b1377] or phoE [b0241].
- Pyridoxine [extracellular space] → Pyridoxine [periplasm] + flux forward coupling for R_PYDXNtex [cytosol]. Pyridoxine transport via diffusion (extracellular), encoded by ompC [b2215] or ompF [b0929] or ompN [b1377] or phoE [b0241].
- Pyridoxine [periplasm] → Pyridoxine [extracellular space] + flux reverse coupling for R_PYDXNtex [cytosol]. Pyridoxine transport via diffusion (extracellular) (rev), encoded by ompC [b2215] or ompF [b0929] or ompN [b1377] or phoE [b0241].
- D-Xylonate [extracellular space] → D-Xylonate [periplasm] + flux forward coupling for R_DXYLONtex [cytosol]. D-xylonate transport via diffusion (extracellular), encoded by ompN [b1377] or ompF [b0929] or ompC [b2215].
- D-Xylonate [periplasm] → D-Xylonate [extracellular space] + flux reverse coupling for R_DXYLONtex [cytosol]. D-xylonate transport via diffusion (extracellular) (rev), encoded by ompN [b1377] or ompF [b0929] or ompC [b2215].
- Pyridoxamine [extracellular space] → Pyridoxamine [periplasm] + flux forward coupling for R_PYDAMtex [cytosol]. Pyridoxamine transport via diffusion (extracellular), encoded by ompC [b2215] or ompF [b0929] or ompN [b1377] or phoE [b0241].
- Pyridoxamine [periplasm] → Pyridoxamine [extracellular space] + flux reverse coupling for R_PYDAMtex [cytosol]. Pyridoxamine transport via diffusion (extracellular) (rev), encoded by ompC [b2215] or ompF [b0929] or ompN [b1377] or phoE [b0241].
- Pseudouridine [extracellular space] → Pseudouridine [periplasm] + flux forward coupling for R_PSURItex [cytosol]. Pseudouridine transport via diffusion (extracellular to periplasm), encoded by ompF [b0929] or ompN [b1377] or ompC [b2215] or phoE [b0241].
- Pseudouridine [periplasm] → Pseudouridine [extracellular space] + flux reverse coupling for R_PSURItex [cytosol]. Pseudouridine transport via diffusion (extracellular to periplasm) (rev), encoded by ompF [b0929] or ompN [b1377] or ompC [b2215] or phoE [b0241].
- N,N'-diacetylchitobiose [extracellular space] → N,N'-diacetylchitobiose [periplasm] + flux forward coupling for R_CHTBStex [cytosol]. Chitobiose transport via diffusion (extracellular to periplasm), encoded by ompC [b2215] or ompF [b0929] or ompN [b1377] or phoE [b0241] or chiP [b0681].
- N,N'-diacetylchitobiose [periplasm] → N,N'-diacetylchitobiose [extracellular space] + flux reverse coupling for R_CHTBStex [cytosol]. Chitobiose transport via diffusion (extracellular to periplasm) (rev), encoded by ompC [b2215] or ompF [b0929] or ompN [b1377] or phoE [b0241] or chiP [b0681].
- D-Carnitine [extracellular space] → D-Carnitine [periplasm] + flux forward coupling for R_CRNDtex [cytosol]. D-carnitine transport via diffusion (extracellular to periplasm), encoded by ompN [b1377] or ompC [b2215] or phoE [b0241] or ompF [b0929].
- D-Carnitine [periplasm] → D-Carnitine [extracellular space] + flux reverse coupling for R_CRNDtex [cytosol]. D-carnitine transport via diffusion (extracellular to periplasm) (rev), encoded by ompN [b1377] or ompC [b2215] or phoE [b0241] or ompF [b0929].
- Urate [extracellular space] → Urate [periplasm] + flux forward coupling for R_URATEtex [cytosol]. Uric acid transport, encoded by ompC [b2215] or phoE [b0241] or ompF [b0929] or ompN [b1377].
- Urate [periplasm] → Urate [extracellular space] + flux reverse coupling for R_URATEtex [cytosol]. Uric acid transport (rev), encoded by ompC [b2215] or phoE [b0241] or ompF [b0929] or ompN [b1377].
- L Cystine [extracellular space] → L Cystine [periplasm] + flux forward coupling for R_CYSItex [cytosol]. L cystine transport via diffusion extracellular to periplasm, encoded by ompF [b0929] or phoE [b0241] or ompN [b1377] or ompC [b2215].
- L Cystine [periplasm] → L Cystine [extracellular space] + flux reverse coupling for R_CYSItex [cytosol]. L cystine transport via diffusion extracellular to periplasm  (rev), encoded by ompF [b0929] or phoE [b0241] or ompN [b1377] or ompC [b2215].
- Quinate [extracellular space] → Quinate [periplasm] + flux forward coupling for R_QUIN2tex [cytosol]. Quinate transport via diffusion (extracellular to periplasm), encoded by ompC [b2215] or ompN [b1377] or phoE [b0241] or ompF [b0929].
- Quinate [periplasm] → Quinate [extracellular space] + flux reverse coupling for R_QUIN2tex [cytosol]. Quinate transport via diffusion (extracellular to periplasm) (rev), encoded by ompC [b2215] or ompN [b1377] or phoE [b0241] or ompF [b0929].